A KEGG organism pathway
Organism: Alteromonas sp. RKMC-009 (Prokaryotes > Bacteria > other Gammaproteobacteria > Alteromonas)
The steps and any description are KEGG's general ones. This genome's genes are matched to them by orthology.

[Reaction sequence 1]
(1) Catechol => cis,cis-Muconate. Catechol + Oxygen <=> cis,cis-Muconate (R00817, EC 1.13.11.1). Catalysed by catechol 1,2-dioxygenase: catA (DS731_05515).
(2) cis,cis-Muconate <=> (S)-5-Oxo-2,5-dihydrofuran-2-acetate (R06989, EC 5.5.1.1). Catalysed by muconate cycloisomerase: DS731_05510, DS731_05610.
(3) (S)-5-Oxo-2,5-dihydrofuran-2-acetate <=> 2-Oxo-2,3-dihydrofuran-5-acetate (R06990, EC 5.3.3.4). Catalysed by muconolactone D-isomerase: catC (DS731_05615).
(4) 2-Oxo-2,3-dihydrofuran-5-acetate => 3-Oxoadipate. 2-Oxo-2,3-dihydrofuran-5-acetate + H2O <=> 3-Oxoadipate (R02991, EC 3.1.1.24). Catalysed by 3-oxoadipate enol-lactonase: DS731_05585.

[Further reactions]
  2-Hydroxymuconate <=> gamma-Oxalocrotonate (R03966, EC 5.3.2.6). Catalysed by 4-oxalocrotonate tautomerase: DS731_04910.
  3-Oxoadipyl-CoA => Succinyl-CoA + Acetyl-CoA. Succinyl-CoA + Acetyl-CoA <=> CoA + 3-Oxoadipyl-CoA (R00829, EC 2.3.1.16, 2.3.1.174). Catalysed by acetyl-CoA acyltransferase: fadA (DS731_03310), fadI (DS731_07700); 3-oxoadipyl-CoA thiolase: pcaF (DS731_05590).
  3,4-Dihydroxybenzoate => 4-Carboxy-2-hydroxymuconate semialdehyde. 3,4-Dihydroxybenzoate + Oxygen <=> 4-Carboxy-2-hydroxymuconate semialdehyde (R01632, EC 1.13.11.8). Catalysed by protocatechuate 4,5-dioxygenase, alpha chain: DS731_01515; protocatechuate 4,5-dioxygenase, beta chain: DS731_01510.
  Parapyruvate => Pyruvate. Parapyruvate <=> 2 Pyruvate (R00008, EC 4.1.3.17). Catalysed by 4-hydroxy-4-methyl-2-oxoglutarate aldolase: ligK (DS731_05695), ligK (DS731_08760), DS731_18125.
  4-Hydroxybenzoate <=> 3,4-Dihydroxybenzoate. 4-Hydroxybenzoate + Oxygen + NADPH + H+ <=> 3,4-Dihydroxybenzoate + NADP+ + H2O (R01298, EC 1.14.13.2). Catalysed by p-hydroxybenzoate 3-monooxygenase: pobA (DS731_08175).
  3-Hydroxypimeloyl-CoA => 3-Oxopimeloyl-CoA. 3-Hydroxypimeloyl-CoA + NAD+ <=> 3-Oxopimeloyl-CoA + NADH + H+ (R05305, EC 1.1.1.35). Catalysed by 3-hydroxyacyl-CoA dehydrogenase / enoyl-CoA hydratase / 3-hydroxybutyryl-CoA epimerase: fadJ (DS731_07705); 3-hydroxyacyl-CoA dehydrogenase / enoyl-CoA hydratase / 3-hydroxybutyryl-CoA epimerase / enoyl-CoA isomerase: fadB (DS731_03315).
  3-Oxopimeloyl-CoA => Glutaryl-CoA. 3-Oxopimeloyl-CoA + CoA <=> Glutaryl-CoA + Acetyl-CoA (R05586, EC 2.3.1.16). Catalysed by acetyl-CoA acyltransferase: fadA, fadI.
  Glutaryl-CoA => Crotonoyl-CoA. Glutaryl-CoA + Electron-transferring flavoprotein <=> Crotonoyl-CoA + Reduced electron-transferring flavoprotein + CO2 (R02488, EC 1.3.8.6). Catalysed by glutaryl-CoA dehydrogenase: DS731_18260.
  Crotonoyl-CoA => (S)-3-Hydroxybutanoyl-CoA. (S)-3-Hydroxybutanoyl-CoA <=> Crotonoyl-CoA + H2O (R03026, EC 4.2.1.17). Catalysed by 3-hydroxyacyl-CoA dehydrogenase / enoyl-CoA hydratase / 3-hydroxybutyryl-CoA epimerase: fadJ; 3-hydroxyacyl-CoA dehydrogenase / enoyl-CoA hydratase / 3-hydroxybutyryl-CoA epimerase / enoyl-CoA isomerase: fadB.
  Acetoacetyl-CoA => Acetyl-CoA. 2 Acetyl-CoA <=> CoA + Acetoacetyl-CoA (R00238, EC 2.3.1.16, 2.3.1.9). Catalysed by acetyl-CoA C-acetyltransferase: DS731_12150; acetyl-CoA acyltransferase: fadA, fadI.
  Glutaconyl-1-CoA => Crotonoyl-CoA. Glutaconyl-1-CoA <=> Crotonoyl-CoA + CO2 (R03028, EC 1.3.8.6, 7.2.4.5). Catalysed by carboxybiotin decarboxylase: DS731_06855.
  2,3-Dihydroxybenzoate => 3-Carboxy-2-hydroxymuconate semialdehyde. 2,3-Dihydroxybenzoate + Oxygen <=> 3-Carboxy-2-hydroxymuconate semialdehyde (R01507, EC 1.13.11.14). Catalysed by 2,3-dihydroxy-p-cumate/2,3-dihydroxybenzoate 3,4-dioxygenase: DS731_01400.
  2-Hydroxy-2-hydropyrone-4,6-dicarboxylate => 2-Pyrone-4,6-dicarboxylate. 2-Hydroxy-2-hydropyrone-4,6-dicarboxylate + NAD+ <=> 2-Pyrone-4,6-dicarboxylate + NADH + H+ (R04278, EC 1.1.1.312). Catalysed by 2-hydroxy-4-carboxymuconate semialdehyde hemiacetal dehydrogenase: DS731_01475.
  2-Pyrone-4,6-dicarboxylate => (1E)-4-Oxobut-1-ene-1,2,4-tricarboxylate. 2-Pyrone-4,6-dicarboxylate + H2O <=> (1E)-4-Oxobut-1-ene-1,2,4-tricarboxylate (R04277, EC 3.1.1.57). Catalysed by 2-pyrone-4,6-dicarboxylate lactonase: DS731_01470.
  (1E)-4-Oxobut-1-ene-1,2,4-tricarboxylate => 4-Carboxy-4-hydroxy-2-oxoadipate. 4-Carboxy-4-hydroxy-2-oxoadipate <=> (1E)-4-Oxobut-1-ene-1,2,4-tricarboxylate + H2O (R04478, EC 4.2.1.83). Catalysed by 4-oxalmesaconate hydratase: DS731_08770.
  4-Carboxy-4-hydroxy-2-oxoadipate <=> Oxaloacetate + Pyruvate (R00350, EC 4.1.3.17). Catalysed by 4-hydroxy-4-methyl-2-oxoglutarate aldolase: ligK, DS731_18125.
  (1E)-4-Oxobut-1-ene-1,2,4-tricarboxylate <=> (1E,3E)-4-Hydroxybuta-1,3-diene-1,2,4-tricarboxylate (R07839, EC 5.3.2.8). Catalysed by 4-oxalomesaconate tautomerase: DS731_08765.
  2-Hydroxy-2-hydropyrone-4,6-dicarboxylate => 2-Pyrone-4,6-dicarboxylate. 2-Hydroxy-2-hydropyrone-4,6-dicarboxylate + NADP+ <=> 2-Pyrone-4,6-dicarboxylate + NADPH + H+ (R04279, EC 1.1.1.312). Catalysed by 2-hydroxy-4-carboxymuconate semialdehyde hemiacetal dehydrogenase: DS731_01475.
  Benzoate => (1R,6S)-1,6-Dihydroxycyclohexa-2,4-diene-1-carboxylate. Benzoate + NADH + H+ + Oxygen <=> (1R,6S)-1,6-Dihydroxycyclohexa-2,4-diene-1-carboxylate + NAD+ (R05621, EC 1.14.12.10). Catalysed by benzoate/toluate 1,2-dioxygenase subunit alpha: DS731_05520; benzoate/toluate 1,2-dioxygenase subunit beta: benB (DS731_05525); benzoate/toluate 1,2-dioxygenase reductase component: DS731_05530.
  (1R,6S)-1,6-Dihydroxycyclohexa-2,4-diene-1-carboxylate => Catechol. (1R,6S)-1,6-Dihydroxycyclohexa-2,4-diene-1-carboxylate + NAD+ <=> Catechol + NADH + CO2 + H+ (R00813, EC 1.3.1.25). Catalysed by dihydroxycyclohexadiene carboxylate dehydrogenase: DS731_05535.
  Benzoate => (1R,6S)-1,6-Dihydroxycyclohexa-2,4-diene-1-carboxylate. Benzoate + NADPH + H+ + Oxygen <=> (1R,6S)-1,6-Dihydroxycyclohexa-2,4-diene-1-carboxylate + NADP+ (R05622, EC 1.14.12.10). Catalysed by benzoate/toluate 1,2-dioxygenase subunit alpha: DS731_05520; benzoate/toluate 1,2-dioxygenase subunit beta: benB; benzoate/toluate 1,2-dioxygenase reductase component: DS731_05530.

This pathway is Benzoate degradation - Alteromonas sp. RKMC-009.
KEGG pathway alr00362
Class: Metabolism > Xenobiotics biodegradation and metabolism

[Modules complete in this genome]
  Benzoate degradation, benzoate => catechol / methylbenzoate => methylcatechol (M00551)
  Catechol ortho-cleavage, catechol => 3-oxoadipate (M00568)
